Xenobiotic tolerance in an organism or community that the file does not name
Subsystem of SRR9274579.asm1 (Gibbons-Lab/2021_microbiome_course_data), a genome-scale metabolic model of an organism or community that the file does not name. It holds 10 reactions and 2 genes.
The model file names no subsystems; reactions are grouped by the subsystem or pathway that their identifiers have in BiGG, VMH, KEGG or MetaCyc, so a group may be only a fragment of its pathway.

1. TNT nitroreductase 4 Hydroxylamino 2 6 dinitrotoluene
   H+ + 2 NADPH + 2 4 6 Trinitrotoluene => 4 Hydroxylamino 2 6 dinitrotoluene + H2O + 2 NADP+  (cytosol)
   Genes: k141_1247_111 or k141_182_1

2. 2 4 6 dinitrotoluene meisenheimer dihydrideTNT derived hydroxylamines condensation
   4 Hydroxylamino 2 6 dinitrotoluene + 2 4 6 trinitrotoluene Meisenheimer dihydride complex => N N bis 3 5 dinitrotolyl amine + H2O + Nitrite  (cytosol)
   Genes: none (spontaneous)

3. N N bis 3 5 dinitrotolyl  amine extrusion pump
   N N bis 3 5 dinitrotolyl amine [cytosol] + H+ [periplasm] => N N bis 3 5 dinitrotolyl amine [extracellular space] + H+ [cytosol]

4. TNT nitroreductase 4 Hydroxylamino 2 6 dinitrotoluene
   H+ + 2 NADH + 2 4 6 Trinitrotoluene => 4 Hydroxylamino 2 6 dinitrotoluene + H2O + 2 NAD+  (cytosol)
   Genes: k141_182_1

5. TNT nitroreductase 2 Hydroxylamino 4 6 dinitrotoluene
   H+ + 2 NADPH + 2 4 6 Trinitrotoluene => 2 Hydroxylamino 4 6 dinitrotoluene + H2O + 2 NADP+  (cytosol)
   Genes: k141_1247_111 or k141_182_1

6. 2 4 6 dinitrotoluene meisenheimer dihydrideTNT derived hydroxylamines condensation
   2 Hydroxylamino 4 6 dinitrotoluene + 2 4 6 trinitrotoluene Meisenheimer dihydride complex => N 2 methyl 3 5 dinitrophenyl 4 methyl 3 5 dinitroaniline + H2O + Nitrite  (cytosol)
   Genes: none (spontaneous)

7. N  2 methyl 3 5 dinitrophenyl  4 methyl 3 5 dinitroaniline extrusion pump
   N 2 methyl 3 5 dinitrophenyl 4 methyl 3 5 dinitroaniline [cytosol] + H+ [periplasm] => N 2 methyl 3 5 dinitrophenyl 4 methyl 3 5 dinitroaniline [extracellular space] + H+ [cytosol]

8. TNT nitroreductase 2 Hydroxylamino 4 6 dinitrotoluene
   H+ + 2 NADH + 2 4 6 Trinitrotoluene => 2 Hydroxylamino 4 6 dinitrotoluene + H2O + 2 NAD+  (cytosol)
   Genes: k141_182_1

9. TNT nitroreductase Meisenheimer monohydride complex forming
   H+ + NADPH + 2 2 4 6 Trinitrotoluene => NADP+ + 2 2 4 6 Trinitrotoluene Meisenheimer monohydride complex  (cytosol)
   Genes: k141_182_1

10. TNT nitroreductase Meisenheimer dihydride complex forming
   H+ + NADPH + 2 2 4 6 Trinitrotoluene Meisenheimer monohydride complex => NADP+ + 2 2 4 6 trinitrotoluene Meisenheimer dihydride complex  (cytosol)
   Genes: k141_182_1

Genes: k141_1247_111, k141_182_1